pyrimidine deoxyribonucleotide phosphorylation in an organism or community that the file does not name
Subsystem of agita_genomic (mishakula-group/Dechloromonas_agitata_GSM), a genome-scale metabolic model of an organism or community that the file does not name. It holds 20 reactions and 6 genes.

reaction | equation | compartment | EC | gene rule | PMID
rxn00107_c0: ATP:2'-deoxy-5-hydroxymethylcytidine-5'-diphosphate phosphotransferase | ATP-c0 + 2'-Deoxy-5-hydroxymethylcytidine-5'-diphosphate <-> ADP-c0 + 2'-Deoxy-5-hydroxymethylcytidine-5'-triphosphate | cytosol | 2.7.4.6 | NZ_KI912532_1_2132336_2132755 | -
rxn00108_c0: ATP:5-hydroxymethyldeoxycytidylate phosphotransferase | ADP-c0 + 2'-Deoxy-5-hydroxymethylcytidine-5'-diphosphate <-> H+-c0 + ATP-c0 + 5-Hydroxymethyldeoxycytidylate | cytosol | 2.7.4.12, 2.7.4.13, 2.7.4.9 | NZ_KI912532_1_1263520_1264131 or NZ_KI912532_1_2754428_2753820 | -
NDPK2: ATP:UDP phosphotransferase | ATP-c0 + UDP-c0 <-> ADP-c0 + UTP-c0 | cytosol | 2.7.4.6 | NZ_KI912532_1_2132336_2132755 | -
UMPK: ATP:UMP phosphotransferase | H+-c0 + ATP-c0 + UMP-c0 <-> ADP-c0 + UDP-c0 | cytosol | 2.7.4.22, 2.7.4.14, 2.7.4.5 | NZ_KI912532_1_2848238_2847531 or NZ_KI912532_1_3307739_3307098 | -
ATGDm: ATP:GDP phosphotransferase | ATP-c0 + GDP-c0 <-> ADP-c0 + GTP-c0 | cytosol | 2.7.4.6 | NZ_KI912532_1_2132336_2132755 | -
rxn00238_c0: ATP:nucleoside-diphosphate phosphotransferase | ATP-c0 + NDP <-> ADP-c0 + NTP | cytosol | 2.7.4.6 | NZ_KI912532_1_2132336_2132755 | -
NDPK3: ATP:CDP phosphotransferase | ATP-c0 + CDP-c0 <-> ADP-c0 + CTP-c0 | cytosol | 2.7.4.6 | NZ_KI912532_1_2132336_2132755 | -
NDPK9: ATP:IDP phosphotransferase | ATP-c0 + IDP-c0 <-> ADP-c0 + ITP-c0 | cytosol | 2.7.4.6 | NZ_KI912532_1_2132336_2132755 | -
NDPK8: ATP:dADP phosphotransferase | ATP-c0 + dADP-c0 <-> ADP-c0 + dATP-c0 | cytosol | 2.7.4.6 | NZ_KI912532_1_2132336_2132755 | -
CYTK2: ATP:dCMP phosphotransferase | H+-c0 + ATP-c0 + dCMP-c0 <-> ADP-c0 + dCDP-c0 | cytosol | 2.7.4.22, 2.7.4.14, 2.7.4.5 | NZ_KI912532_1_2848238_2847531 or NZ_KI912532_1_3307739_3307098 | -
ATDGDm: ATP:dGDP phosphotransferase | ATP-c0 + dGDP-c0 <-> ADP-c0 + dGTP-c0 | cytosol | 2.7.4.6 | NZ_KI912532_1_2132336_2132755 | -
DGK1: ATP:dGMP phosphotransferase | H+-c0 + ATP-c0 + dGMP-c0 <-> ADP-c0 + dGDP-c0 | cytosol | 2.7.4.8 | NZ_KI912532_1_1263526_1264131 or NZ_KI912532_1_2754428_2753820 | -
NDPK4: ATP:dTDP phosphotransferase | ATP-c0 + dTDP-c0 <-> ADP-c0 + TTP-c0 | cytosol | 2.7.4.6 | NZ_KI912532_1_2132336_2132755 | -
DTMPK: ATP:dTMP phosphotransferase | H+-c0 + ATP-c0 + dTMP-c0 <-> ADP-c0 + dTDP-c0 | cytosol | 2.7.4.12, 2.7.4.13, 2.7.4.9 | NZ_KI912532_1_1263520_1264131 or NZ_KI912532_1_2754428_2753820 | -
URIDK2m: ATP:dUMP phosphotransferase | H+-c0 + ATP-c0 + dUMP-c0 <-> ADP-c0 + dUDP-c0 | cytosol | 2.7.4.12, 2.7.4.13, 2.7.4.9 | NZ_KI912532_1_2754428_2753820 | -
NDPK7: ATP:dCDP phosphotransferase | ATP-c0 + dCDP-c0 <-> ADP-c0 + dCTP-c0 | cytosol | 2.7.4.6 | NZ_KI912532_1_2132336_2132755 | -
NDPK6: ATP:dUDP phosphotransferase | ATP-c0 + dUDP-c0 <-> ADP-c0 + dUTP-c0 | cytosol | 2.7.4.6 | NZ_KI912532_1_2132336_2132755 | -
NDPK10: ATP:dIDP phosphotransferase | ATP-c0 + dIDP-c0 <-> ADP-c0 + dITP-c0 | cytosol | 2.7.4.6 | NZ_KI912532_1_2132336_2132755 | -
rxn06630_c0: ATP:deoxynucleoside-phosphate phosphotransferase | ATP-c0 + Deoxynucleoside phosphate <-> ADP-c0 + Deoxynucleoside diphosphate | cytosol | 2.7.4.12, 2.7.4.13, 2.7.4.9 | NZ_KI912532_1_1263520_1264131 or NZ_KI912532_1_2754428_2753820 or NZ_KI912532_1_3307739_3307098 | -
CYTK1: ATP:CMP phosphotransferase | H+-c0 + ATP-c0 + CMP-c0 -> ADP-c0 + CDP-c0 | cytosol | 2.7.4.22, 2.7.4.14, 2.7.4.5 | NZ_KI912532_1_2848238_2847531 or NZ_KI912532_1_3307739_3307098 | -